# Fatty acid metabolism - Providencia xihuensis
KEGG pathway pxh01212
Organism: Providencia xihuensis (Prokaryotes > Bacteria > Enterobacteria > Providencia)
The steps and any description are KEGG's general ones. This genome's genes are matched to them by orthology.
Only part of this genome's gene assignments is listed here.
Class: Pathway map

beta-Oxidation (module M00087, complete in this genome)
1. Palmitoyl-CoA => trans-Hexadec-2-enoyl-CoA. Palmitoyl-CoA + FAD <=> trans-Hexadec-2-enoyl-CoA + FADH2 (R01279, EC 1.3.99.-). Catalysed by acyl-CoA dehydrogenase: fadE (ACE2AL_04345).
2. trans-Hexadec-2-enoyl-CoA <=> (S)-3-Hydroxyhexadecanoyl-CoA. (S)-3-Hydroxyhexadecanoyl-CoA <=> trans-Hexadec-2-enoyl-CoA + H2O (R04738, EC 4.2.1.17). Catalysed by enoyl-CoA hydratase: paaF (ACE2AL_00965); 3-hydroxyacyl-CoA dehydrogenase / enoyl-CoA hydratase / 3-hydroxybutyryl-CoA epimerase: fadJ (ACE2AL_08120); 3-hydroxyacyl-CoA dehydrogenase / enoyl-CoA hydratase / 3-hydroxybutyryl-CoA epimerase / enoyl-CoA isomerase: fadB (ACE2AL_02740).
3. (S)-3-Hydroxyhexadecanoyl-CoA <=> 3-Oxopalmitoyl-CoA. (S)-3-Hydroxyhexadecanoyl-CoA + NAD+ <=> 3-Oxopalmitoyl-CoA + NADH + H+ (R04737, EC 1.1.1.35). Catalysed by 3-hydroxyacyl-CoA dehydrogenase / enoyl-CoA hydratase / 3-hydroxybutyryl-CoA epimerase: fadJ; 3-hydroxyacyl-CoA dehydrogenase / enoyl-CoA hydratase / 3-hydroxybutyryl-CoA epimerase / enoyl-CoA isomerase: fadB.
4. 3-Oxopalmitoyl-CoA <=> Tetradecanoyl-CoA + Acetyl-CoA. Tetradecanoyl-CoA + Acetyl-CoA <=> CoA + 3-Oxopalmitoyl-CoA (R03991, EC 2.3.1.16). Catalysed by acetyl-CoA acyltransferase: fadA (ACE2AL_02735), fadI (ACE2AL_08115).
5. Tetradecanoyl-CoA => trans-Tetradec-2-enoyl-CoA. Tetradecanoyl-CoA + FAD <=> trans-Tetradec-2-enoyl-CoA + FADH2 (R03990, EC 1.3.99.-). Catalysed by acyl-CoA dehydrogenase: fadE.
6. trans-Tetradec-2-enoyl-CoA <=> (S)-3-Hydroxytetradecanoyl-CoA. (S)-3-Hydroxytetradecanoyl-CoA <=> trans-Tetradec-2-enoyl-CoA + H2O (R04740, EC 4.2.1.17). Catalysed by enoyl-CoA hydratase: paaF; 3-hydroxyacyl-CoA dehydrogenase / enoyl-CoA hydratase / 3-hydroxybutyryl-CoA epimerase: fadJ; 3-hydroxyacyl-CoA dehydrogenase / enoyl-CoA hydratase / 3-hydroxybutyryl-CoA epimerase / enoyl-CoA isomerase: fadB.
7. (S)-3-Hydroxytetradecanoyl-CoA <=> 3-Oxotetradecanoyl-CoA. (S)-3-Hydroxytetradecanoyl-CoA + NAD+ <=> 3-Oxotetradecanoyl-CoA + NADH (R04739, EC 1.1.1.35). Catalysed by 3-hydroxyacyl-CoA dehydrogenase / enoyl-CoA hydratase / 3-hydroxybutyryl-CoA epimerase: fadJ; 3-hydroxyacyl-CoA dehydrogenase / enoyl-CoA hydratase / 3-hydroxybutyryl-CoA epimerase / enoyl-CoA isomerase: fadB.
8. 3-Oxotetradecanoyl-CoA <=> Lauroyl-CoA + Acetyl-CoA. Lauroyl-CoA + Acetyl-CoA <=> CoA + 3-Oxotetradecanoyl-CoA (R03858, EC 2.3.1.16). Catalysed by acetyl-CoA acyltransferase: fadA, fadI.
9. Lauroyl-CoA => 2-trans-Dodecenoyl-CoA. Lauroyl-CoA + FAD <=> 2-trans-Dodecenoyl-CoA + FADH2 (R03857, EC 1.3.99.-). Catalysed by acyl-CoA dehydrogenase: fadE.
10. 2-trans-Dodecenoyl-CoA <=> (S)-3-Hydroxydodecanoyl-CoA. (S)-3-Hydroxydodecanoyl-CoA <=> 2-trans-Dodecenoyl-CoA + H2O (R04170, EC 4.2.1.17). Catalysed by enoyl-CoA hydratase: paaF; 3-hydroxyacyl-CoA dehydrogenase / enoyl-CoA hydratase / 3-hydroxybutyryl-CoA epimerase: fadJ; 3-hydroxyacyl-CoA dehydrogenase / enoyl-CoA hydratase / 3-hydroxybutyryl-CoA epimerase / enoyl-CoA isomerase: fadB.
11. (S)-3-Hydroxydodecanoyl-CoA <=> 3-Oxododecanoyl-CoA. (S)-3-Hydroxydodecanoyl-CoA + NAD+ <=> 3-Oxododecanoyl-CoA + NADH + H+ (R04741, EC 1.1.1.35). Catalysed by 3-hydroxyacyl-CoA dehydrogenase / enoyl-CoA hydratase / 3-hydroxybutyryl-CoA epimerase: fadJ; 3-hydroxyacyl-CoA dehydrogenase / enoyl-CoA hydratase / 3-hydroxybutyryl-CoA epimerase / enoyl-CoA isomerase: fadB.
12. 3-Oxododecanoyl-CoA <=> Decanoyl-CoA + Acetyl-CoA. Decanoyl-CoA + Acetyl-CoA <=> CoA + 3-Oxododecanoyl-CoA (R04742, EC 2.3.1.16). Catalysed by acetyl-CoA acyltransferase: fadA, fadI.
13. Decanoyl-CoA => trans-Dec-2-enoyl-CoA. Decanoyl-CoA + FAD <=> trans-Dec-2-enoyl-CoA + FADH2 (R04754, EC 1.3.99.-). Catalysed by acyl-CoA dehydrogenase: fadE.
14. trans-Dec-2-enoyl-CoA <=> (S)-Hydroxydecanoyl-CoA. (S)-Hydroxydecanoyl-CoA <=> trans-Dec-2-enoyl-CoA + H2O (R04744, EC 4.2.1.17). Catalysed by enoyl-CoA hydratase: paaF; 3-hydroxyacyl-CoA dehydrogenase / enoyl-CoA hydratase / 3-hydroxybutyryl-CoA epimerase: fadJ; 3-hydroxyacyl-CoA dehydrogenase / enoyl-CoA hydratase / 3-hydroxybutyryl-CoA epimerase / enoyl-CoA isomerase: fadB.
15. (S)-Hydroxydecanoyl-CoA <=> 3-Oxodecanoyl-CoA. Reaction R04743.
16. 3-Oxodecanoyl-CoA <=> Octanoyl-CoA + Acetyl-CoA. Octanoyl-CoA + Acetyl-CoA <=> CoA + 3-Oxodecanoyl-CoA (R03778, EC 2.3.1.16). Catalysed by acetyl-CoA acyltransferase: fadA, fadI.
17. Octanoyl-CoA => trans-Oct-2-enoyl-CoA. Octanoyl-CoA + FAD <=> trans-Oct-2-enoyl-CoA + FADH2 (R03777, EC 1.3.99.-). Catalysed by acyl-CoA dehydrogenase: fadE.
18. trans-Oct-2-enoyl-CoA <=> (S)-3-Hydroxyoctanoyl-CoA. (S)-3-Hydroxyoctanoyl-CoA <=> trans-Oct-2-enoyl-CoA + H2O (R04746, EC 4.2.1.17). Catalysed by enoyl-CoA hydratase: paaF; 3-hydroxyacyl-CoA dehydrogenase / enoyl-CoA hydratase / 3-hydroxybutyryl-CoA epimerase: fadJ; 3-hydroxyacyl-CoA dehydrogenase / enoyl-CoA hydratase / 3-hydroxybutyryl-CoA epimerase / enoyl-CoA isomerase: fadB.
19. (S)-3-Hydroxyoctanoyl-CoA <=> 3-Oxooctanoyl-CoA. (S)-3-Hydroxyoctanoyl-CoA + NAD+ <=> 3-Oxooctanoyl-CoA + NADH + H+ (R04745, EC 1.1.1.35). Catalysed by 3-hydroxyacyl-CoA dehydrogenase / enoyl-CoA hydratase / 3-hydroxybutyryl-CoA epimerase: fadJ; 3-hydroxyacyl-CoA dehydrogenase / enoyl-CoA hydratase / 3-hydroxybutyryl-CoA epimerase / enoyl-CoA isomerase: fadB.
20. 3-Oxooctanoyl-CoA <=> Hexanoyl-CoA + Acetyl-CoA. Hexanoyl-CoA + Acetyl-CoA <=> CoA + 3-Oxooctanoyl-CoA (R04747, EC 2.3.1.16). Catalysed by acetyl-CoA acyltransferase: fadA, fadI.
21. Hexanoyl-CoA => trans-Hex-2-enoyl-CoA. Hexanoyl-CoA + FAD <=> trans-Hex-2-enoyl-CoA + FADH2 (R04751, EC 1.3.99.-). Catalysed by acyl-CoA dehydrogenase: fadE.
22. trans-Hex-2-enoyl-CoA <=> (S)-Hydroxyhexanoyl-CoA. (S)-Hydroxyhexanoyl-CoA <=> trans-Hex-2-enoyl-CoA + H2O (R04749, EC 4.2.1.17). Catalysed by enoyl-CoA hydratase: paaF; 3-hydroxyacyl-CoA dehydrogenase / enoyl-CoA hydratase / 3-hydroxybutyryl-CoA epimerase: fadJ; 3-hydroxyacyl-CoA dehydrogenase / enoyl-CoA hydratase / 3-hydroxybutyryl-CoA epimerase / enoyl-CoA isomerase: fadB.
23. (S)-Hydroxyhexanoyl-CoA <=> 3-Oxohexanoyl-CoA. (S)-Hydroxyhexanoyl-CoA + NAD+ <=> 3-Oxohexanoyl-CoA + NADH + H+ (R04748, EC 1.1.1.35). Catalysed by 3-hydroxyacyl-CoA dehydrogenase / enoyl-CoA hydratase / 3-hydroxybutyryl-CoA epimerase: fadJ; 3-hydroxyacyl-CoA dehydrogenase / enoyl-CoA hydratase / 3-hydroxybutyryl-CoA epimerase / enoyl-CoA isomerase: fadB.
24. 3-Oxohexanoyl-CoA <=> Butanoyl-CoA + Acetyl-CoA. Acetyl-CoA + Butanoyl-CoA <=> CoA + 3-Oxohexanoyl-CoA (R01177, EC 2.3.1.16, 2.3.1.9). Catalysed by acetyl-CoA C-acetyltransferase: ACE2AL_18065; acetyl-CoA acyltransferase: fadA, fadI.
25. Butanoyl-CoA <=> Crotonoyl-CoA. Butanoyl-CoA + FAD <=> FADH2 + Crotonoyl-CoA (R01175, EC 1.3.99.-). Catalysed by acyl-CoA dehydrogenase: fadE.
26. Crotonoyl-CoA <=> (S)-3-Hydroxybutanoyl-CoA. (S)-3-Hydroxybutanoyl-CoA <=> Crotonoyl-CoA + H2O (R03026, EC 4.2.1.17). Catalysed by enoyl-CoA hydratase: paaF; 3-hydroxyacyl-CoA dehydrogenase / enoyl-CoA hydratase / 3-hydroxybutyryl-CoA epimerase: fadJ; 3-hydroxyacyl-CoA dehydrogenase / enoyl-CoA hydratase / 3-hydroxybutyryl-CoA epimerase / enoyl-CoA isomerase: fadB.
27. (S)-3-Hydroxybutanoyl-CoA <=> Acetoacetyl-CoA. (S)-3-Hydroxybutanoyl-CoA + NAD+ <=> Acetoacetyl-CoA + NADH + H+ (R01975, EC 1.1.1.35). Catalysed by 3-hydroxyacyl-CoA dehydrogenase / enoyl-CoA hydratase / 3-hydroxybutyryl-CoA epimerase: fadJ; 3-hydroxyacyl-CoA dehydrogenase / enoyl-CoA hydratase / 3-hydroxybutyryl-CoA epimerase / enoyl-CoA isomerase: fadB.
28. Acetoacetyl-CoA <=> Acetyl-CoA. 2 Acetyl-CoA <=> CoA + Acetoacetyl-CoA (R00238, EC 2.3.1.16, 2.3.1.9). Catalysed by acetyl-CoA C-acetyltransferase: ACE2AL_18065; acetyl-CoA acyltransferase: fadA, fadI.

Fatty acid biosynthesis, elongation (module M00083, complete in this genome)
1. Acetyl-[acyl-carrier protein] + Malonyl-[acyl-carrier protein] => Acetoacetyl-[acp]. Acetyl-[acyl-carrier protein] + Malonyl-[acyl-carrier protein] <=> Acetoacetyl-[acp] + CO2 + Acyl-carrier protein (R04355, EC 2.3.1.41). Catalysed by 3-oxoacyl-[acyl-carrier-protein] synthase I: fabB (ACE2AL_08195).
2. Acetoacetyl-[acp] => (3R)-3-Hydroxybutanoyl-[acyl-carrier protein]. Reaction R04533.
3. (3R)-3-Hydroxybutanoyl-[acyl-carrier protein] => But-2-enoyl-[acyl-carrier protein]. (3R)-3-Hydroxybutanoyl-[acyl-carrier protein] <=> But-2-enoyl-[acyl-carrier protein] + H2O (R04428, EC 4.2.1.59). Catalysed by 3-hydroxyacyl-[acyl-carrier protein] dehydratase / trans-2-decenoyl-[acyl-carrier protein] isomerase: fabA (ACE2AL_13970); 3-hydroxyacyl-[acyl-carrier-protein] dehydratase: fabZ (ACE2AL_15670).
4. But-2-enoyl-[acyl-carrier protein] => Butyryl-[acp]. Butyryl-[acp] + NAD+ <=> But-2-enoyl-[acyl-carrier protein] + NADH + H+ (R04429, EC 1.3.1.9). Catalysed by enoyl-[acyl-carrier protein] reductase / trans-2-enoyl-CoA reductase (NAD+): fabV (ACE2AL_12865).
5. Butyryl-[acp] + Malonyl-[acyl-carrier protein] => 3-Oxohexanoyl-[acp]. Butyryl-[acp] + Malonyl-[acyl-carrier protein] <=> 3-Oxohexanoyl-[acp] + CO2 + Acyl-carrier protein (R04952, EC 2.3.1.41). Catalysed by 3-oxoacyl-[acyl-carrier-protein] synthase I: fabB.
6. 3-Oxohexanoyl-[acp] => (3R)-3-Hydroxyhexanoyl-[acyl-carrier protein]. Reaction R04953.
7. (3R)-3-Hydroxyhexanoyl-[acyl-carrier protein] => trans-Hex-2-enoyl-[acp]. (3R)-3-Hydroxyhexanoyl-[acyl-carrier protein] <=> trans-Hex-2-enoyl-[acp] + H2O (R04954, EC 4.2.1.59). Catalysed by 3-hydroxyacyl-[acyl-carrier protein] dehydratase / trans-2-decenoyl-[acyl-carrier protein] isomerase: fabA; 3-hydroxyacyl-[acyl-carrier-protein] dehydratase: fabZ.
8. trans-Hex-2-enoyl-[acp] => Hexanoyl-[acp]. Hexanoyl-[acp] + NAD+ <=> trans-Hex-2-enoyl-[acp] + NADH + H+ (R04955, EC 1.3.1.9). Catalysed by enoyl-[acyl-carrier protein] reductase / trans-2-enoyl-CoA reductase (NAD+): fabV.
9. Hexanoyl-[acp] + Malonyl-[acyl-carrier protein] => 3-Oxooctanoyl-[acp]. Hexanoyl-[acp] + Malonyl-[acyl-carrier protein] <=> 3-Oxooctanoyl-[acp] + CO2 + Acyl-carrier protein (R04957, EC 2.3.1.41). Catalysed by 3-oxoacyl-[acyl-carrier-protein] synthase I: fabB.
10. 3-Oxooctanoyl-[acp] => (3R)-3-Hydroxyoctanoyl-[acyl-carrier protein]. Reaction R04536.
11. (3R)-3-Hydroxyoctanoyl-[acyl-carrier protein] => trans-Oct-2-enoyl-[acp]. (3R)-3-Hydroxyoctanoyl-[acyl-carrier protein] <=> trans-Oct-2-enoyl-[acp] + H2O (R04537, EC 4.2.1.59). Catalysed by 3-hydroxyacyl-[acyl-carrier protein] dehydratase / trans-2-decenoyl-[acyl-carrier protein] isomerase: fabA; 3-hydroxyacyl-[acyl-carrier-protein] dehydratase: fabZ.
12. trans-Oct-2-enoyl-[acp] => Octanoyl-[acp]. Octanoyl-[acp] + NAD+ <=> trans-Oct-2-enoyl-[acp] + NADH + H+ (R04958, EC 1.3.1.9). Catalysed by enoyl-[acyl-carrier protein] reductase / trans-2-enoyl-CoA reductase (NAD+): fabV.
13. Octanoyl-[acp] + Malonyl-[acyl-carrier protein] => 3-Oxodecanoyl-[acp]. Octanoyl-[acp] + Malonyl-[acyl-carrier protein] <=> 3-Oxodecanoyl-[acp] + CO2 + Acyl-carrier protein (R04960, EC 2.3.1.41). Catalysed by 3-oxoacyl-[acyl-carrier-protein] synthase I: fabB.
14. 3-Oxodecanoyl-[acp] => (3R)-3-Hydroxydecanoyl-[acyl-carrier protein]. Reaction R04534.
15. (3R)-3-Hydroxydecanoyl-[acyl-carrier protein] => trans-Dec-2-enoyl-[acp]. (3R)-3-Hydroxydecanoyl-[acyl-carrier protein] <=> trans-Dec-2-enoyl-[acp] + H2O (R04535, EC 4.2.1.59). Catalysed by 3-hydroxyacyl-[acyl-carrier protein] dehydratase / trans-2-decenoyl-[acyl-carrier protein] isomerase: fabA; 3-hydroxyacyl-[acyl-carrier-protein] dehydratase: fabZ.
16. trans-Dec-2-enoyl-[acp] => Decanoyl-[acp]. Decanoyl-[acp] + NAD+ <=> trans-Dec-2-enoyl-[acp] + NADH + H+ (R04961, EC 1.3.1.9). Catalysed by enoyl-[acyl-carrier protein] reductase / trans-2-enoyl-CoA reductase (NAD+): fabV.
17. Decanoyl-[acp] + Malonyl-[acyl-carrier protein] => 3-Oxododecanoyl-[acp]. Decanoyl-[acp] + Malonyl-[acyl-carrier protein] <=> 3-Oxododecanoyl-[acp] + CO2 + Acyl-carrier protein (R04963, EC 2.3.1.41). Catalysed by 3-oxoacyl-[acyl-carrier-protein] synthase I: fabB.
18. 3-Oxododecanoyl-[acp] => (3R)-3-Hydroxydodecanoyl-[acyl-carrier protein]. Reaction R04964.
19. (3R)-3-Hydroxydodecanoyl-[acyl-carrier protein] => trans-Dodec-2-enoyl-[acp]. (3R)-3-Hydroxydodecanoyl-[acyl-carrier protein] <=> trans-Dodec-2-enoyl-[acp] + H2O (R04965, EC 4.2.1.59). Catalysed by 3-hydroxyacyl-[acyl-carrier protein] dehydratase / trans-2-decenoyl-[acyl-carrier protein] isomerase: fabA; 3-hydroxyacyl-[acyl-carrier-protein] dehydratase: fabZ.
20. trans-Dodec-2-enoyl-[acp] => Dodecanoyl-[acyl-carrier protein]. Dodecanoyl-[acyl-carrier protein] + NAD+ <=> trans-Dodec-2-enoyl-[acp] + NADH + H+ (R04724, EC 1.3.1.9). Catalysed by enoyl-[acyl-carrier protein] reductase / trans-2-enoyl-CoA reductase (NAD+): fabV.
21. Dodecanoyl-[acyl-carrier protein] + Malonyl-[acyl-carrier protein] => 3-Oxotetradecanoyl-[acp]. Dodecanoyl-[acyl-carrier protein] + Malonyl-[acyl-carrier protein] <=> 3-Oxotetradecanoyl-[acp] + CO2 + Acyl-carrier protein (R04726, EC 2.3.1.41). Catalysed by 3-oxoacyl-[acyl-carrier-protein] synthase I: fabB.
22. 3-Oxotetradecanoyl-[acp] => (3R)-3-Hydroxytetradecanoyl-[acyl-carrier protein]. Reaction R04566.
23. (3R)-3-Hydroxytetradecanoyl-[acyl-carrier protein] => trans-Tetradec-2-enoyl-[acp]. (3R)-3-Hydroxytetradecanoyl-[acyl-carrier protein] <=> trans-Tetradec-2-enoyl-[acp] + H2O (R04568, EC 4.2.1.59). Catalysed by 3-hydroxyacyl-[acyl-carrier protein] dehydratase / trans-2-decenoyl-[acyl-carrier protein] isomerase: fabA; 3-hydroxyacyl-[acyl-carrier-protein] dehydratase: fabZ.
24. trans-Tetradec-2-enoyl-[acp] => Tetradecanoyl-[acp]. Tetradecanoyl-[acp] + NAD+ <=> trans-Tetradec-2-enoyl-[acp] + NADH + H+ (R04966, EC 1.3.1.9). Catalysed by enoyl-[acyl-carrier protein] reductase / trans-2-enoyl-CoA reductase (NAD+): fabV.
25. Tetradecanoyl-[acp] + Malonyl-[acyl-carrier protein] => 3-Oxohexadecanoyl-[acp]. Tetradecanoyl-[acp] + Malonyl-[acyl-carrier protein] <=> 3-Oxohexadecanoyl-[acp] + CO2 + Acyl-carrier protein (R04968, EC 2.3.1.41). Catalysed by 3-oxoacyl-[acyl-carrier-protein] synthase I: fabB.
26. 3-Oxohexadecanoyl-[acp] => (3R)-3-Hydroxypalmitoyl-[acyl-carrier protein]. Reaction R04543.
27. (3R)-3-Hydroxypalmitoyl-[acyl-carrier protein] => trans-Hexadec-2-enoyl-[acp]. (3R)-3-Hydroxypalmitoyl-[acyl-carrier protein] <=> trans-Hexadec-2-enoyl-[acp] + H2O (R04544, EC 4.2.1.59). Catalysed by 3-hydroxyacyl-[acyl-carrier protein] dehydratase / trans-2-decenoyl-[acyl-carrier protein] isomerase: fabA; 3-hydroxyacyl-[acyl-carrier-protein] dehydratase: fabZ.
28. trans-Hexadec-2-enoyl-[acp] => Hexadecanoyl-[acp]. Hexadecanoyl-[acp] + NAD+ <=> trans-Hexadec-2-enoyl-[acp] + NADH + H+ (R04969, EC 1.3.1.9). Catalysed by enoyl-[acyl-carrier protein] reductase / trans-2-enoyl-CoA reductase (NAD+): fabV.

Further reactions
Acetyl-CoA => Malonyl-CoA. ATP + Acetyl-CoA + HCO3- <=> ADP + Orthophosphate + Malonyl-CoA (R00742, EC 6.4.1.2). Catalysed by acetyl-CoA carboxylase, biotin carboxylase subunit: accC (ACE2AL_17075); acetyl-CoA carboxylase carboxyl transferase subunit beta: accD (ACE2AL_08270); acetyl-CoA carboxylase biotin carboxyl carrier protein: accB (ACE2AL_17070).
Malonyl-CoA => Malonyl-[acyl-carrier protein]. Malonyl-CoA + Acyl-carrier protein <=> CoA + Malonyl-[acyl-carrier protein] (R01626, EC 2.3.1.39). Catalysed by [acyl-carrier-protein] S-malonyltransferase: fabD (ACE2AL_08940).
Hexadecanoyl-[acp] => 3-Oxostearoyl-[acp]. Hexadecanoyl-[acp] + Malonyl-[acyl-carrier protein] <=> 3-Oxostearoyl-[acp] + Acyl-carrier protein + CO2 (R07762, EC 2.3.1.41). Catalysed by 3-oxoacyl-[acyl-carrier-protein] synthase I: fabB.
(3R)-3-Hydroxyoctadecanoyl-[acyl-carrier protein] => (2E)-Octadecenoyl-[acp]. (3R)-3-Hydroxyoctadecanoyl-[acyl-carrier protein] <=> (2E)-Octadecenoyl-[acp] + H2O (R07764, EC 2.3.1.-, 4.2.1.-). Catalysed by 3-hydroxyacyl-[acyl-carrier-protein] dehydratase: fabZ.

Modules complete in this genome
Fatty acid biosynthesis, elongation (M00083)
beta-Oxidation (M00087)
